Arginine and proline metabolism in Escherichia coli str. K-12 substr. MG1655
Subsystem of m9-EX_glyc_e:5.0Context_Model (extrevaro/e-merlin), a genome-scale metabolic model of Escherichia coli str. K-12 substr. MG1655. It holds 24 reactions and 30 genes.
The model file names no subsystems; reactions are grouped by the subsystem or pathway that their identifiers have in BiGG, VMH, KEGG or MetaCyc, so a group may be only a fragment of its pathway.

1. Aminobutyraldehyde dehydrogenase, EC 1.2.1.-, 1.2.1.19, 1.2.1.3
   4-Aminobutanal + H2O + Nicotinamide adenine dinucleotide => 4-Aminobutanoate + 2 H+ + Nicotinamide adenine dinucleotide - reduced  (cytosol)
   Genes: patD

2. 4-aminobutyrate transaminase, EC 2.6.1.19
   4-Aminobutanoate + 2-Oxoglutarate => L-Glutamate + Succinic semialdehyde  (cytosol)
   Genes: puuE or gabT

3. N-acetylglutamate synthase, EC 2.3.1.1
   Acetyl-CoA + L-Glutamate => N-Acetyl-L-glutamate + Coenzyme A + H+  (cytosol)
   Genes: argA

4. Acetylglutamate kinase, EC 2.7.2.8
   N-Acetyl-L-glutamate + ATP C10H12N5O13P3 => N-Acetyl-L-glutamyl 5-phosphate + ADP C10H12N5O10P2  (cytosol)
   Genes: argB

5. N-acetyl-g-glutamyl-phosphate reductase, EC 1.2.1.38
   N-Acetyl-L-glutamate 5-semialdehyde + Nicotinamide adenine dinucleotide phosphate + Phosphate <=> N-Acetyl-L-glutamyl 5-phosphate + H+ + Nicotinamide adenine dinucleotide phosphate - reduced  (cytosol)
   Genes: argC

6. Acetylornithine transaminase, EC 2.6.1.11
   N2-Acetyl-L-ornithine + 2-Oxoglutarate <=> N-Acetyl-L-glutamate 5-semialdehyde + L-Glutamate  (cytosol)
   Genes: astC or argD

7. Glutamate 5-kinase, EC 2.7.2.11
   ATP C10H12N5O13P3 + L-Glutamate => ADP C10H12N5O10P2 + L-Glutamate 5-phosphate  (cytosol)
   Genes: proB

8. Glutamate-5-semialdehyde dehydrogenase, EC 1.2.1.41
   L-Glutamate 5-phosphate + H+ + Nicotinamide adenine dinucleotide phosphate - reduced => L-Glutamate 5-semialdehyde + Nicotinamide adenine dinucleotide phosphate + Phosphate  (cytosol)
   Genes: proA

9. L-glutamate 5-semialdehyde dehydratase (spontaneous)
   L-Glutamate 5-semialdehyde => 1-Pyrroline-5-carboxylate + H+ + H2O  (cytosol)
   Genes: none (spontaneous)

10. 1-pyrroline-5-carboxylate dehydrogenase, EC 1.2.1.88, 1.5.1.12
   1-Pyrroline-5-carboxylate + 2 H2O + Nicotinamide adenine dinucleotide => L-Glutamate + H+ + Nicotinamide adenine dinucleotide - reduced  (cytosol)
   Genes: putA

11. Pyrroline-5-carboxylate reductase, EC 1.5.1.2
   1-Pyrroline-5-carboxylate + 2 H+ + Nicotinamide adenine dinucleotide phosphate - reduced => Nicotinamide adenine dinucleotide phosphate + L-Proline  (cytosol)
   Genes: proC

12. Proline dehydrogenase, EC 1.5.-.-, 1.5.99.8
   Flavin adenine dinucleotide oxidized + L-Proline => 1-Pyrroline-5-carboxylate + Flavin adenine dinucleotide reduced + H+  (cytosol)
   Genes: putA

13. Succinate-semialdehyde dehydrogenase (NADP), EC 1.2.1.16, 1.2.1.79
   H2O + Nicotinamide adenine dinucleotide phosphate + Succinic semialdehyde => 2 H+ + Nicotinamide adenine dinucleotide phosphate - reduced + Succinate  (cytosol)
   Genes: sad or gabD

14. Acetylornithine deacetylase, EC 3.5.1.14, 3.5.1.16
   N2-Acetyl-L-ornithine + H2O => Acetate + Ornithine  (cytosol)
   Genes: argE

15. Ornithine Decarboxylase, EC 4.1.1.17
   H+ + Ornithine => CO2 + Putrescine  (cytosol)
   Genes: speF or speC

16. Spermidine synthase, EC 2.5.1.16
   S-Adenosylmethioninamine + Putrescine => 5-Methylthioadenosine + H+ + Spermidine  (cytosol)
   Genes: speE

17. Methylthioadenosine nucleosidase, EC 3.2.2.16, 3.2.2.9
   5-Methylthioadenosine + H2O => 5-Methylthio-D-ribose + Adenine  (cytosol)
   Genes: mtn

18. Ornithine carbamoyltransferase, EC 2.1.3.3
   Carbamoyl phosphate + Ornithine <=> L-Citrulline + H+ + Phosphate  (cytosol)
   Genes: argF or argI

19. Argininosuccinate synthase, EC 6.3.4.5
   L-Aspartate + ATP C10H12N5O13P3 + L-Citrulline => AMP C10H12N5O7P + N(omega)-(L-Arginino)succinate + H+ + Diphosphate  (cytosol)
   Genes: argG

20. Argininosuccinate lyase, EC 4.3.2.1
   N(omega)-(L-Arginino)succinate <=> L-Arginine + Fumarate  (cytosol)
   Genes: argH

21. Adenosylmethionine decarboxylase, EC 4.1.1.50
   S-Adenosyl-L-methionine + H+ => S-Adenosylmethioninamine + CO2  (cytosol)
   Genes: speD

22. Aminopeptidase (pro-gly)
   H2O + L-Prolinylglycine => Glycine + L-Proline  (cytosol)
   Genes: pepD or pepN or pepB or pepA

23. Succinylarginine dihydrolase, EC 3.5.3.23
   2 H+ + 2 H2O + N2-Succinyl-L-arginine => CO2 + 2 Ammonium + N2-Succinyl-L-ornithine  (cytosol)
   Genes: astB

24. Succinylglutamate desuccinylase, EC 3.5.1.96
   H2O + N2-Succinyl-L-glutamate => L-Glutamate + Succinate  (cytosol)
   Genes: astE

Genes: puuE, gabT, patD, argB, argA, argE, astC, argD, argC, speD, pepD, pepN, pepB, pepA, argH, argG, proA, proB, mtn, speF, speC, putA, proC, argF, argI, astB, astE, speE, sad, gabD